# Cardiolipin Biosynthesis CL(13:0/14:0/15:0/i-21:0) (SMP0225540)

Organism: Homo sapiens
Category: Metabolite Pathway / Metabolic

## Summary
Cardiolipin (CL) is an important component of the inner mitochondrial membrane where it constitutes about 20% of the total lipid composition. It is essential for the optimal function of numerous enzymes that are involved in mitochondrial energy metabolism (Wikipedia). Cardiolipin biosynthesis occurs mainly in the mitochondria, but there also exists an alternative synthesis route for CDP-diacylglycerol that takes place in the endoplasmic reticulum. This second route may supplement this pathway. All membrane-localized enzymes are coloured dark green in the image. First, dihydroxyacetone phosphate (or glycerone phosphate) from glycolysis is used by the cytosolic enzyme glycerol-3-phosphate dehydrogenase [NAD(+)] to synthesize sn-glycerol 3-phosphate. Second, the mitochondrial outer membrane enzyme glycerol-3-phosphate acyltransferase esterifies an acyl-group to the sn-1 position of sn-glycerol 3-phosphate to form 1-acyl-sn-glycerol 3-phosphate (lysophosphatidic acid or LPA). Third, the enzyme 1-acyl-sn-glycerol-3-phosphate acyltransferase converts LPA into phosphatidic acid (PA or 1,2-diacyl-sn-glycerol 3-phosphate) by esterifying an acyl-group to the sn-2 position of the glycerol backbone. PA is then transferred to the inner mitochondrial membrane to continue cardiolipin synthesis. Fourth, magnesium-dependent phosphatidate cytidylyltransferase catalyzes the conversion of PA into CDP-diacylglycerol. Fifth, CDP-diacylglycerol--glycerol-3-phosphate 3-phosphatidyltransferase synthesizes phosphatidylglycerophosphate (PGP). Sixth, phosphatidylglycerophosphatase and protein-tyrosine phosphatase dephosphorylates PGP to form phosphatidylglycerol (PG). Last, cardiolipin synthase catalyzes the synthesis of cardiolipin by transferring a phosphatidyl group from a second CDP-diacylglycerol to PG. It requires a divalent metal cation cofactor.

## Reactions among these elements
1. Dihydroxyacetone phosphate + NADH => Glycerol 3-phosphate + NAD; catalyst: Glycerol-3-phosphate dehydrogenase [NAD(+)], cytoplasmic (GPD1)

## Proteins
Glycerol-3-phosphate dehydrogenase [NAD(+)], cytoplasmic (GPD1, P21695); 1-Acyl-sn-glycerol-3-phosphate acyltransferase epsilon (AGPAT5, Q9NUQ2); Phosphatidate cytidylyltransferase 2 (CDS2, O95674); CDP-diacylglycerol--glycerol-3-phosphate 3-phosphatidyltransferase, mitochondrial (PGS1, Q32NB8); Phosphatidylglycerophosphatase and protein-tyrosine phosphatase 1 (PTPMT1, Q8WUK0); Cardiolipin synthase (CRLS1, Q9UJA2); Glycerol-3-phosphate acyltransferase

## Genes in the diagram
GPAM

## Metabolites
Coenzyme A; Cytidine monophosphate; Cytidine triphosphate; Dihydroxyacetone phosphate; Glycerol 3-phosphate; Hydrogen Ion; NAD; NADH; PG(16:0/16:0); Phosphate; Pyrophosphate; Tetradecanoyl-CoA ; Tridecanoyl-CoA; Water

## References
PMID 16678169, PMID 21173190, PMID 22409430, PMID 16460752, PMID 24549054, PMID 7772607, PMID 14702039, PMID 17974005